Model Exported from COBRA Toolbox (hongzhonglu/yeast_GEM_multi_omics_analysis): Galactose metabolism
Organism: Saccharomyces cerevisiae S288C
5 reactions and 2 genes.

reaction | equation | compartment | EC | gene rule | PMID
r_1084: UTP-glucose-1-phosphate uridylyltransferase | D-glucose 1-phosphate + H+ + UTP ⇌ diphosphate + UDP-D-glucose | cytoplasm | - | YHL012W or UGP1 [YKL035W] | -
r_4393: ATP:D-tagatose 6-phosphotransferase | ATP + D-tagatose → ADP + H+ + D-tagatofuranose 6-phosphate | cytoplasm | - | - | -
r_4394: D-tagatose 6-phosphate 4-epimerase | D-tagatofuranose 6-phosphate ⇌ D-fructose 6-phosphate | cytoplasm | - | - | -
r_4585: a-galactosidase (stachyose) | H2O + stachyose → D-galactose + raffinose | cytoplasm | - | - | -
r_4586: stachyose synthase | sucrose + stachyose → 2 raffinose | cytoplasm | - | - | -

Genes: YHL012W, UGP1